1354.41 (emmamglass/PATHGENN): Nitrogen metabolism
Organism: Enterococcus hirae
5 reactions and 13 genes.
The model file names no subsystems; reactions are grouped by the subsystem or pathway that their identifiers have in BiGG, VMH, KEGG or MetaCyc, so a group may be only a fragment of its pathway.
The model names genes by KEGG entries, such as carc:NY10_818. These are probably homologs, not this organism's own genes.

- Carbamate + ATP <-> Carbamoylphosphate + ADP in the cytosol. ATP:carbamate phosphotransferase (EC 2.7.2.2), encoded by carc:NY10_818 or ehr:EHR_12120 or haxi:HAALTHF_04080n or ehr:EHR_10230 or nfn:NFRAN_0026 or ehr:EHR_12115.
- Ethylnitronate + O2 + H+ + FMNH2 <-> Acetaldehyde + H2O + FMN + Nitrite in the cytosol. ethylnitronate:oxygen 2-oxidoreductase (nitrite-forming) (EC 1.13.12.16), encoded by amic:Ami3637_09295 or cdb:CDBH8_1365 or bao:BAMF_2926.
- Nitrite + 3 NADH + 4 H+ -> NH4OH + H2O + 3 NAD in the cytosol. ammonium-hydroxide:NADP+ oxidoreductase (EC 1.7.1.4), encoded by tma:TM0754 or drt:Dret_1495 or hpk:Hprae_0884.
- 2 H2O + NH3 + 6 Oxidizedferredoxin <-> 7 H+ + Nitrite + 6 Reducedferredoxin in the cytosol. Ammonia:ferredoxin oxidoreductase (EC 1.7.7.1), no gene assigned.
- N2 + 16 H2O + 16 ATP + 8 Reducedferredoxin <-> H2 + 16 ADP + 16 Phosphate + 2 NH3 + 6 H+ + 8 Oxidizedferredoxin in the cytosol. reduced ferredoxin:dinitrogen oxidoreductase (ATP-hydrolysing) (EC 1.18.6.1), encoded by ceu:A7L45_06245.

Genes: carc:NY10_818, ehr:EHR_12120, haxi:HAALTHF_04080n, ehr:EHR_10230, nfn:NFRAN_0026, ehr:EHR_12115, tma:TM0754, drt:Dret_1495, hpk:Hprae_0884, amic:Ami3637_09295, cdb:CDBH8_1365, bao:BAMF_2926, ceu:A7L45_06245